One subsystem of SRR9206479.asm1 (Gibbons-Lab/2021_microbiome_course_data), a genome-scale metabolic model of an organism or community that the file does not name: 4 reactions and 2 genes.
The model file names no subsystems; reactions are grouped by the subsystem or pathway that their identifiers have in BiGG, VMH, KEGG or MetaCyc, so a group may be only a fragment of its pathway.

- GDP-D-mannose + H2O + 2 NAD+ -> GDP D mannuronate + 3 H+ + 2 NADH in the cytosol. GDP mannose 6 dehydrogenase, encoded by k141_0_50.
- 5 GDP D mannuronate [cytosol] + H2O [cytosol] -> 5 GDP [cytosol] + 5 H+ [periplasm] + Prealginate KT2440 beta 1 4 linked copolymers of beta D mannuronic acid 5 units [periplasm]. Prealginate biosynthesis from KT2440, no gene assigned.
- 5 Acetyl-CoA [cytosol] + Prealginate KT2440 beta 1 4 linked copolymers of beta D mannuronic acid 5 units [periplasm] -> Alginate 5 units of D mannuronate completelly acetylated [periplasm] + 5 CoA [cytosol]. O Acetylation of Alginate  5 units   acetyl coa dependent, encoded by k141_29_68.
- Alginate 5 units of D mannuronate completelly acetylated [periplasm] -> Alginate 5 units of D mannuronate completelly acetylated [extracellular space]. Alginate secretion  AlgE dependent, no gene assigned.

Subsystem: Alginate biosynthesis